One subsystem of AGORA2 Helicobacter pylori Hp P 11b, a genome-scale metabolic model of Helicobacter pylori Hp P 11b, version 2.01: 9 reactions and 12 genes.
Reactions are grouped by the subsystem they have in other AGORA2 strains.

1. Mannose-1-Phosphate Guanylyltransferase (GDP), EC 2.7.7.22
   GDP + H+ + D-Mannose 1-phosphate => GDP-alpha-D-mannose(2-) + phosphate  (cytoplasm)
   Genes: AYS50_RS00615 or AYS50_RS00615
   Rhea 12908; KEGG R00883; MetaNetX MNXR101376

2. GDP-D-Mannose Dehydratase, EC 4.2.1.47
   GDP-alpha-D-mannose(2-) => GDP-4-dehydro-6-deoxy-alpha-D-mannose(2-) + H2O  (cytoplasm)
   Genes: WP_000659882.1 or AYS50_RS00620
   Rhea 23823; KEGG R00888; MetaNetX MNXR100377

3. GDP-L-Fucose Synthase, EC 1.1.1.271
   GDP-4-dehydro-6-deoxy-alpha-D-mannose(2-) + H+ + NADPH => GDP-L-fucose(2-) + NADP+  (cytoplasm)
   Genes: AYS50_RS00625
   Rhea 18888; KEGG R05692; MetaNetX MNXR100108

4. Phosphomannomutase, EC 5.4.2.8
   D-Mannose 1-phosphate <=> D-Mannose 6-phosphate  (cytoplasm)
   Genes: AYS50_RS08005
   Rhea 11143; KEGG R01818; MetaNetX MNXR101729

5. Mannose-6-Phosphate Isomerase, EC 5.3.1.8
   D-Mannose 6-phosphate <=> D-Fructose 6-phosphate  (cytoplasm)
   Genes: AYS50_RS00615
   KEGG R01819; MetaNetX MNXR101382

6. salicylaldehyde:NAD+ oxidoreductase
   H2O + NAD+ + Salicylaldehyde <=> 2 H+ + NADH + Salicylic acid, o-Hydroxybenzoic acid  (cytoplasm)
   Genes: AYS50_RS06435 or WP_000860882.1

7. xylose isomerase, EC 5.3.1.5
   D-glucose <=> D-Fructose  (cytoplasm)
   Genes: WP_000957623.1 or AYS50_RS06325
   MetaNetX MNXR93649

8. Ketohexokinase, EC 2.7.1.3
   ATP + D-Fructose => ADP + D-Fructose 1-phosphate + H+  (cytoplasm)
   Genes: WP_025445398.1 or WP_025445406.1
   Rhea 18148; KEGG R00866; MetaNetX MNXR100936

9. D-Fructose 1-Phosphate D-Glyceraldehyde-3-Phosphate-Lyase, EC 4.1.2.13
   D-Fructose 1-phosphate <=> Dihydroxyacetone phosphate + D-Glyceraldehyde  (cytoplasm)
   Genes: AYS50_RS01265
   Rhea 30854; KEGG R02568; MetaNetX MNXR99460

Subsystem: Fructose and mannose metabolism